CA (cumbof/muODE): PWY-8254
Organism: an organism or community that the file does not name
5 reactions and 1 gene.

reaction | equation | compartment | EC | gene rule | PMID
rxn02665_c0: 7beta-Hydroxysteroid:NADP+ 7-oxidoreductase | NADP + 7beta-Hydroxysteroid <=> H+ + NADPH + 7-Oxosteroid | cytosol | 1.1.1.201 | AAVN02000010_1_53 | -
rxn21853_c0: 7beta-hydroxysteroid dehydrogenase | H+ + NADPH + 3alpha,12alpha-Dihydroxy-7-oxo-5beta-cholanate <=> NADP + Ursocholate | cytosol | 1.1.1.201 | AAVN02000010_1_53 | -
rxn45750_c0: 7-hydroxysteroid dehydrogenase | H+ + NADPH + (3alpha,5beta)-3-hydroxy-7-oxocholan-24-oate => NADP + Ursodiol | cytosol | 1.1.1.201 | AAVN02000010_1_53 | -
rxn90069_c0: 7-beta hydroxysteroid dehydrogenase, NAD+ dependent, ursocholate specific | H+ [cytosol] + NADH [cytosol] + 3alpha,12alpha-Dihydroxy-7-oxo-5beta-cholanate [extracellular space] <=> NAD [cytosol] + Ursocholate [extracellular space] | several | 1.1.1.201 | AAVN02000010_1_53 | -
rxn90078_c0: 7-beta hydroxysteroid dehydrogenase, NAD+ dependent | H+ [cytosol] + NADH [cytosol] + (3alpha,5beta)-3-hydroxy-7-oxocholan-24-oate [extracellular space] => NAD [cytosol] + Ursodiol [extracellular space] | several | 1.1.1.201 | AAVN02000010_1_53 | -